LPL_RA4 (Devlin-Moyer/macaw): Pentose and glucuronate interconversions
Organism: Lactiplantibacillus plantarum WCFS1
18 reactions and 17 genes.

1. 2,5-dioxopentanoate:NADP+ 5-oxidoreductase, EC 1.2.1.3, 1.2.1.26
   H2O + NADP+ + 2,5-Dioxopentanoate <=> NADPH + 2-Oxoglutarate + H+  (system)
   Genes: lp_0047

2. UTP:alpha-D-glucose-1-phosphate uridylyltransferase, EC 2.7.7.9, 2.7.7.64
   UTP + D-Glucose 1-phosphate <=> Diphosphate + UDP-glucose  (system)
   Genes: lp_0757

3. D-Ribitol-5-phosphate:NAD+ 2-oxidoreductase, EC 1.1.1.137
   NAD+ + D-Ribitol 5-phosphate <=> NADH + H+ + D-Ribulose 5-phosphate  (system)
   Genes: lp_1817

4. D-Ribitol-5-phosphate:NADP+ 2-oxidoreductase, EC 1.1.1.137
   NADP+ + D-Ribitol 5-phosphate <=> NADPH + H+ + D-Ribulose 5-phosphate  (system)
   Genes: lp_1817

5. ATP:D-ribulose 5-phosphotransferase, EC 2.7.1.16, 2.7.1.47
   ATP + D-Ribulose <=> ADP + D-Ribulose 5-phosphate  (system)
   Genes: lp_3556

6. 2-Dehydro-3-deoxy-D-gluconate:NAD+ 5-oxidoreductase, EC 1.1.1.125, 1.1.1.127
   NAD+ + 2-Dehydro-3-deoxy-D-gluconate <=> NADH + H+ + (4S)-4,6-Dihydroxy-2,5-dioxohexanoate  (system)
   Genes: lp_3033 or lp_3500 or lp_2764

7. L-Arabinose aldose-ketose-isomerase, EC 5.3.1.4
   L-Arabinose <=> L-Ribulose  (system)
   Genes: lp_3554

8. ATP:L-ribulose 5-phosphotransferase, EC 2.7.1.16
   ATP + L-Ribulose <=> ADP + L-Ribulose 5-phosphate  (system)
   Genes: lp_3556

9. L-ribulose-5-phosphate 4-epimerase, EC 5.1.3.4
   L-Ribulose 5-phosphate <=> D-Xylulose 5-phosphate  (system)
   Genes: lp_3555

10. ATP:D-xylulose 5-phosphotransferase, EC 2.7.1.17
   ATP + D-Xylulose <=> ADP + D-Xylulose 5-phosphate  (system)
   Genes: lp_1250

11. Ribitol:NAD+ 2-oxidoreductase, EC 1.1.1.56
   NAD+ + Ribitol <=> NADH + H+ + D-Ribulose  (system)
   Genes: lp_3026 or lp_2851 or lp_3110

12. xylitol:NAD+ 2-oxidoreductase (D-xylulose-forming), EC 1.1.1.9, 1.1.1.14
   NAD+ + Xylitol <=> NADH + H+ + D-Xylulose  (system)
   Genes: lp_3545

13. ATP:L-xylulose 5-phosphotransferase, EC 2.7.1.53
   ATP + L-Xylulose <=> ADP + L-Xylulose 5-phosphate  (system)
   Genes: lp_1250

14. ATP:L-xylulose 1-phosphotransferase, EC 2.7.1.5
   ATP + L-Xylulose <=> ADP + L-Xylulose 1-phosphate  (system)
   Genes: lp_3595

15. L-xylulose 1-phosphate glycolaldehyde-lyase (glycerone-phosphate-forming), EC 4.1.2.19
   L-Xylulose 1-phosphate <=> Glycerone phosphate + Glycolaldehyde  (system)
   Genes: lp_3592

16. CTP:D-ribitol-5-phosphate cytidylyltransferase, EC 2.7.7.40
   CTP + D-Ribitol 5-phosphate <=> Diphosphate + CDP-ribitol  (system)
   Genes: lp_1816

17. ATP:3-dehydro-L-gulonate 6-phosphotransferase, EC 2.7.1.53
   ATP + 3-Dehydro-L-gulonate => ADP + 3-Dehydro-L-gulonate 6-phosphate  (system)
   Genes: lp_1250

18. L-gulonate:NAD+ 5-oxidoreductase, EC 1.1.1.380
   NAD+ + L-Gulonate <=> NADH + H+ + D-Fructuronate  (system)
   Genes: lp_3545

Genes: lp_0047, lp_0757, lp_1817, lp_3556, lp_3033, lp_3500, lp_2764, lp_1250, lp_3554, lp_3592, lp_3026, lp_2851, lp_3110, lp_3545, lp_3595, lp_1816, lp_3555